SRR9205541.asm1 (Gibbons-Lab/2021_microbiome_course_data): Valine, leucine, and isoleucine metabolism
Organism: an organism or community that the file does not name
20 reactions and 15 genes.
The model file names no subsystems; reactions are grouped by the subsystem or pathway that their identifiers have in BiGG, VMH, KEGG or MetaCyc, so a group may be only a fragment of its pathway.

- (R)-2,3-Dihydroxy-3-methylbutanoate -> 3-Methyl-2-oxobutanoate + H2O in the cytosol. Dihydroxy-acid dehydratase (2,3-dihydroxy-3-methylbutanoate) (EC 4.2.1.9), encoded by k141_27_31.
- 3-Methyl-2-oxobutanoate + Acetyl-CoA + H2O -> 3-Carboxy-3-hydroxy-4-methylpentanoate + CoA + H+ in the cytosol. 2-isopropylmalate synthase (EC 2.3.3.13), encoded by k141_27_24 or k141_27_27.
- 2-Isopropylmaleate + H2O <-> 3-Carboxy-3-hydroxy-4-methylpentanoate in the cytosol. 2-isopropylmalate hydratase (EC 4.2.1.33), encoded by k141_27_25 or k141_27_26 or (k141_27_25 and k141_27_26).
- 2-Oxoglutarate + L-Valine <-> 3-Methyl-2-oxobutanoate + L-Glutamate in the cytosol. Valine transaminase (EC 2.6.1.42, 2.6.1.6), encoded by k141_29_102 or k141_50_82.
- 3-Methyl-2-oxobutanoate + L-Alanine <-> Pyruvate + L-Valine in the cytosol. Valine-pyruvate aminotransferase (EC 2.6.1.66), encoded by k141_19_157.
- 2-Oxobutanoate + H+ + Pyruvate -> (S)-2-Aceto-2-hydroxybutanoate + CO2 in the cytosol. 2-aceto-2-hydroxybutanoate synthase (EC 2.2.1.6), encoded by k141_27_32.
- (S)-2-Aceto-2-hydroxybutanoate + H+ + NADPH <-> (R)-2,3-Dihydroxy-3-methylpentanoate + NADP+ in the cytosol. Ketol-acid reductoisomerase (2-Acetolactate) (EC 1.1.1.86), encoded by k141_27_34.
- (R)-2,3-Dihydroxy-3-methylpentanoate -> (S)-3-Methyl-2-oxopentanoate + H2O in the cytosol. Dihydroxy-acid dehydratase (2,3-dihydroxy-3-methylpentanoate) (EC 4.2.1.9), encoded by k141_27_31.
- 2-Oxoglutarate + L-Isoleucine <-> (S)-3-Methyl-2-oxopentanoate + L-Glutamate in the cytosol. Isoleucine transaminase (EC 2.6.1.42), encoded by k141_50_82.
- 2-Oxoglutarate + L-Leucine <-> 4-Methyl-2-oxopentanoate + L-Glutamate in the cytosol. Leucine transaminase (EC 2.6.1.42, 2.6.1.6, 2.6.1.67), encoded by k141_50_82.
- H+ + 2 Pyruvate -> (S)-2-Acetolactate + CO2 in the cytosol. Acetolactate synthase (EC 2.2.1.6), encoded by k141_27_32.
- (R)-2,3-Dihydroxy-3-methylbutanoate + NADP+ <-> (S)-2-Acetolactate + H+ + NADPH in the cytosol. Ketol-acid reductoisomerase (2,3-dihydroxy-3-methylbutanoate) (EC 1.1.1.383, 1.1.1.86), encoded by k141_27_34.
- 2 methylbutyraldehyde + NADH <-> H+ + Isobutanol + NAD+ in the cytosol. IBHH, encoded by k141_19_87 or k141_30_23.
- 3-Carboxy-2-hydroxy-4-methylpentanoate + NAD+ -> 3-Carboxy-4-methyl-2-oxopentanoate + H+ + NADH in the cytosol. 3-isopropylmalate dehydrogenase (EC 1.1.1.85), encoded by k141_27_28.
- 3-Carboxy-4-methyl-2-oxopentanoate + H+ -> 4-Methyl-2-oxopentanoate + CO2 in the cytosol. 2-Oxo-4-methyl-3-carboxypentanoate decarboxylation (EC 1.1.1.85), encoded by k141_27_28 or k141_50_82 (can also be spontaneous).
- 3-Carboxy-2-hydroxy-4-methylpentanoate <-> 2-Isopropylmaleate + H2O in the cytosol. 3-isopropylmalate dehydratase (EC 4.2.1.33), encoded by k141_27_25 or k141_27_26 or (k141_27_25 and k141_27_26).
- FAD + 2-methylbutanoyl-CoA -> Trans-2-Methylbut-2-enoyl-CoA + FADH2 + 4 H+ in the cytosol. MB2CFO, encoded by k141_48_49.
- 2-Methyl-3-oxopropanoate + CoA + NAD+ -> CO2 + NADH + Propanoyl-CoA in the cytosol. Methylmalonate semialdehyde dehydrogenase (EC 1.2.1.27), no gene assigned.
- L-Threonine -> 2-Oxobutanoate + Ammonium in the cytosol. L-threonine deaminase (EC 4.3.1.19), encoded by k141_19_159 or k141_27_32.
- 2-Oxobutanoate + Hydroxy ethyl Thiamin diphosphate -> (S)-2-Aceto-2-hydroxybutanoate + Thiamine diphosphate in the cytosol. Isoleucine biosynthesi step i, encoded by k141_27_32.

Genes: k141_27_32, k141_27_31, k141_19_87, k141_30_23, k141_50_82, k141_27_28, k141_27_25, k141_27_26, k141_27_24, k141_27_27, k141_27_34, k141_48_49, k141_19_159, k141_29_102, k141_19_157